Peptidoglycan biosynthesis in Gardnerella vaginalis
Subsystem of 2702.299 (emmamglass/Gardnerella_Pangenome), a genome-scale metabolic model of Gardnerella vaginalis. It holds 9 reactions and 14 genes.
The model file names no subsystems; reactions are grouped by the subsystem or pathway that their identifiers have in BiGG, VMH, KEGG or MetaCyc, so a group may be only a fragment of its pathway.
Gene identifiers with a prefix, such as cwo:Cwoe_0016, appear to be sequence matches in KEGG and can belong to other species.

1. [Poly-N-Acetyl-D-Glucosaminyl-(1->4)-(N-Acetyl-D-Muramoylpentapeptide)]-Diphosphoundecaprenol:[N-Acetyl-D-Glucosaminyl-(1->4)-N-Acetyl-D-Muramoylpentapeptide]-Diphosphoundecaprenol Polysaccharidetransferase (rxn06718_c), EC 2.4.1.129
   Bactoprenyl diphosphate => Undecaprenyl-diphospho-N-acetylmuramoyl--N-acetylglucosamine-L-ala-D-glu-meso-2-6-diaminopimeloyl-D-ala-D-ala  (cytosol)
   Genes: cwo:Cwoe_0016 or cpy:Cphy_1337 or dps:DP2417 or dfg:B0537_08175 or nde:NIDE3591

2. Udp-N-Acetyl-D-Glucosamine:Undecaprenyl-Diphospho-N-Acetylmuramoyl-L-Alanyl-Gamma-D-Glutamyl-Meso-2,6-Diaminopimeloyl-D-Alanyl-D-Alanine 4-Beta-N-Acetylglucosaminlytransferase (rxn03408_c), EC 2.4.1.227
   Undecaprenyl-diphospho-N-acetylmuramoyl-L-alanyl-D-glutamyl-meso-2-6-diaminopimeloyl-D-alanyl-D-alanine + UDP-N-acetylglucosamine <=> Undecaprenyl-diphospho-N-acetylmuramoyl--N-acetylglucosamine-L-ala-D-glu-meso-2-6-diaminopimeloyl-D-ala-D-ala + UDP  (cytosol)
   Genes: lor:AYI71_03510 or lxy:O159_16300

3. Undecaprenyl-diphosphate phosphohydrolase (rxn03901_c), EC 3.6.1.27
   Bactoprenyl diphosphate + H2O => Phosphate + 2 H+ + Undecaprenylphosphate  (cytosol)
   Genes: ehr:EHR_05890 or hpyk:HPAKL86_02790

4. Udpmurac(Oyl-L-Ala-D-Gamma-Glu-L-Lys-D-Ala-D-Ala):Undecaprenyl-Phosphate Phospho-N-Acetylmuramoyl-Pentapeptide-Transferase (rxn03903_c), EC 2.7.8.13
   UDPMurAc(oyl-L-Ala-D-gamma-Glu-L-Lys-D-Ala-D-Ala) + Undecaprenylphosphate <=> MurAc(oyl-L-Ala-D-gamma-Glu-L-Lys-D-Ala-D-Ala)-diphospho- undecaprenol + UMP  (cytosol)
   Genes: lrt:LRI_1322

5. Udp-N-Acetylmuramoyl-L-Alanyl-Gamma-D-Glutamyl-Meso-2,6-Diaminopimeloyl-D-Alanyl-D-Alanine:Undecaprenyl-Phosphate Phospho-N-Acetylmuramoyl-Pentapeptide-Transferase (rxn03904_c), EC 2.7.8.13
   Undecaprenylphosphate + UDP-N-acetylmuramoyl-L-alanyl-D-glutamyl-6-carboxy-L-lysyl-D-alanyl- D-alanine <=> UMP + Undecaprenyl-diphospho-N-acetylmuramoyl-L-alanyl-D-glutamyl-meso-2-6-diaminopimeloyl-D-alanyl-D-alanine  (cytosol)
   Genes: lrt:LRI_1322

6. Udp-N-Acetyl-D-Glucosamine:N-Acetyl-Alpha-D-Muramyl(Oyl-L-Ala-Gamma-D-Glu-L-Lys-D-Ala-D-Ala)-Diphosphoundecaprenol 4-Beta-N-Acetylglucosaminlytransferase (rxn03933_c), EC 2.4.1.227
   MurAc(oyl-L-Ala-D-gamma-Glu-L-Lys-D-Ala-D-Ala)-diphospho- undecaprenol + UDP-N-acetylglucosamine <=> Undecaprenyl-diphospho-N-acetylmuramoyl-(N-acetylglucosamine)-L-alanyl-gamma-D-glutamyl-L-lysyl-D-alanyl-D-alanine + UDP  (cytosol)
   Genes: lor:AYI71_03510 or lxy:O159_16300

7. Udp-N-Acetylmuramoyl-L-Alanyl-D-Glutamate:L-Lysine Gamma-Ligase (Adp-Forming) (rxn02009_c), EC 6.3.2.7
   UDP-N-acetylmuramoyl-L-alanyl-D-glutamate + ATP + L-Lysine => UDP-N-acetylmuramoyl-L-alanyl-D-glutamyl-L-lysine + ADP + Phosphate + H+  (cytosol)
   Genes: lmu:LBLM1_00055

8. Udp-N-Acetylmuramoyl-L-Alanyl-D-Glutamyl-L-Lysine:Alanyl-D-Alanine Ligase (Adp-Forming) (rxn03140_c), EC 6.3.2.10
   UDP-N-acetylmuramoyl-L-alanyl-D-glutamyl-L-lysine + ATP + Ala-Ala <=> UDP-N-acetylmuramoyl-L-alanyl-D-glutamyl-L-lysyl-D-alanyl-D-alanine + ADP + Phosphate + H+  (cytosol)
   Genes: kim:G3T16_04170 or lre:Lreu_0243

9. ATP:undecaprenol phosphotransferase (rxn03900_c), EC 2.7.1.66
   Undecaprenol + ATP => ADP + H+ + Undecaprenylphosphate  (cytosol)
   Genes: lre:Lreu_0737